SRR9205770.asm1 (Gibbons-Lab/2021_microbiome_course_data): Lipid Metabolism
Organism: an organism or community that the file does not name
7 reactions and 4 genes.
The model file names no subsystems; reactions are grouped by the subsystem or pathway that their identifiers have in BiGG, VMH, KEGG or MetaCyc, so a group may be only a fragment of its pathway.

- (S)-3-Methyl-2-oxopentanoate + H+ + Lipoamide => S-(2-Methylbutanoyl)-dihydrolipoamide + CO2 in the cytosol. 3-Methyl-2-oxopentanoate:lipoamide oxidoreductase(decarboxylating and acceptor-2-methylpropanoylating) (EC 1.2.4.4), encoded by k141_114_53.
- S-(2-Methylbutanoyl)-dihydrolipoamide + CoA <=> 2-Methylbutanoyl-CoA + Dihydrolipoamide in the cytosol. S-2-methylbutanoyl-CoA enzyme N6-dihydrolipoyllysine, encoded by k141_114_52.
- Dihydrolipoamide + Isobutyryl-CoA <=> S-(2-Methylpropanoyl)-dihydrolipoamide + CoA + H+ in the cytosol. 2-methylpropanoyl-CoA enzyme N6-dihydrolipoyllysine, encoded by k141_114_52.
- Dihydroxyacetone phosphate + H2O => Dihydroxyacetone + Phosphate in the cytosol. Alkaline phosphatase, encoded by k141_50_88.
- 3-Methyl-2-oxobutanoate + Lipoamide => S-(2-Methylpropanoyl)-dihydrolipoamide + CO2 in the cytosol. BKDA2, encoded by k141_114_53.
- ATP + (R)-Glycerate => 3-Phospho-D-glycerate + ADP + H+ in the cytosol. Glycerate kinase, no gene assigned.
- H2O + NAD+ <=> AMP + NMN + 2 H+ in the cytosol. NAD diphosphatase, peroxisomal, encoded by k141_105_359.